pyridoxal 5'-phosphate biosynthesis I in an organism or community that the file does not name
Subsystem of output_pathwaytools_sf301 (PaulineGHG/aucomana), a genome-scale metabolic model of an organism or community that the file does not name. It holds 6 reactions and 6 genes.

- H+ + pyruvate + D-glyceraldehyde 3-phosphate => 1-deoxy-D-xylulose 5-phosphate + CO2 in the cytosol. 1-deoxyxylulose-5-phosphate synthase; flavoprotein, encoded by SF0357.
- D-erythrose 4-phosphate + NAD+ + H2O => 4-phospho-D-erythronate + NADH + 2 H+ in the cytosol. D-erythrose 4-phosphate dehydrogenase, encoded by SF2912.
- NAD+ + 4-phospho-D-erythronate => H+ + (3R)-3-hydroxy-2-oxo-4 phosphooxybutanoate + NADH in the cytosol. erythronate-4-phosphate dehyrogenase, encoded by SF2396.
- 4-phosphooxy-L-threonine + 2-oxoglutarate <=> (3R)-3-hydroxy-2-oxo-4 phosphooxybutanoate + L-glutamate in the cytosol. 3-phosphoserine aminotransferase, encoded by SF0902.
- dioxygen + pyridoxine 5'-phosphate => hydrogen peroxide + pyridoxal 5'-phosphate in the cytosol. pyridoxinephosphate oxidase, encoded by SF1663.
- 4-phosphooxy-L-threonine + NAD+ => 3-amino-1-hydroxyacetone 1-phosphate + CO2 + NADH in the cytosol. pyridoxal phosphate biosynthetic protein PdxA, encoded by SF0049.